Bacteroidota (hariszaf/metabolic_toy_model): Cysteine and methionine metabolism
Organism: an organism or community that the file does not name
16 reactions and 21 genes.
The model file names no subsystems; reactions are grouped by the subsystem or pathway that their identifiers have in BiGG, VMH, KEGG or MetaCyc, so a group may be only a fragment of its pathway.

1. acetyl-CoA:L-serine O-acetyltransferase (rxn00423_c0), EC 2.3.1.30
   Acetyl-CoA + L-Serine → CoA + O-Acetyl-L-serine  (cytosol)
   Genes: ENSB:BJzcTGoG--iBUsS

2. O3-acetyl-L-serine:hydrogen-sulfide 2-amino-2-carboxyethyltransferase (rxn00649_c0), EC 2.5.1.47, 2.5.1.65
   H2S + O-Acetyl-L-serine → Acetate + L-Cysteine  (cytosol)
   Genes: ENSB:4MxW5oZq5U2I5vZ

3. L-Cysteine hydrogen-sulfide-lyase (deaminating; pyruvate-forming) (rxn00566_c0), EC 4.1.99.1, 4.4.1.1, 4.4.1.28
   H2O + L-Cysteine → NH3 + Pyruvate + H+ + H2S  (cytosol)
   Genes: ENSB:MUP7uztfcSMNior

4. O4-succinyl-L-homoserine:hydrogen sulfide S-(3-amino-3-carboxypropyl)transferase (rxn05957_c0), EC 2.5.1.-, 2.5.1.48
   H2S + O-Succinyl-L-homoserine → Succinate + Homocysteine  (cytosol)
   Genes: ENSB:L84zVYBxFDEeX4R or ENSB:nKVW699a6RZOJwC or ENSB:jivBNFKLzrc_Fyp

5. O-Succinyl-L-homoserine succinate-lyase (adding cysteine) (rxn15395_c0), EC 2.5.1.48, 4.2.99.9
   L-Cysteine + O-Succinyl-L-homoserine ⇌ Succinate + H+ + (2R)-2-azaniumyl-4-{[(2R)-2-azaniumyl-2-carboxylatoethyl]sulfanyl}butanoate  (cytosol)
   Genes: ENSB:L84zVYBxFDEeX4R or ENSB:nKVW699a6RZOJwC or ENSB:jivBNFKLzrc_Fyp

6. 5-Methyltetrahydropteroyltri-L-glutamate:L-homocysteine S-methyltransferase (rxn03052_c0), EC 2.1.1.14
   Homocysteine + 5-Methyltetrahydropteroyltri-L-glutamate ⇌ L-Methionine + Tetrahydropteroyltri-L-glutamate  (cytosol)
   Genes: ENSB:2d9RLwoPgKYqTx9

7. ATP:L-methionine S-adenosyltransferase (rxn00126_c0), EC 2.5.1.6
   H2O + ATP + L-Methionine → Phosphate + PPi + S-Adenosyl-L-methionine + H+  (cytosol)
   Genes: ENSB:y6WRVitVNfLTHlZ

8. L-methionine:oxidized-thioredoxin S-oxidoreductase (rxn06077_c0), EC 1.8.4.13, 1.8.4.14
   H2O + L-Methionine + trdox ⇌ L-Methionine S-oxide + trdrd  (cytosol)
   Genes: ENSB:BTQUhCyOvngUOtS or ENSB:9phmpOyELSxkbZf or ENSB:aEio9gSoeT-EINm

9. O-acetyl-L-homoserine acetate-lyase (L-homocysteine forming) (rxn06078_c0)
   H2S2O3 + O-Acetyl-L-homoserine + trdrd → Acetate + H+ + Sulfite + Homocysteine + trdox  (cytosol)
   Genes: ENSB:L84zVYBxFDEeX4R or ENSB:nKVW699a6RZOJwC or ENSB:jivBNFKLzrc_Fyp

10. 5-Methyltetrahydrofolate:L-homocysteine S-methyltransferase (rxn00693_c0), EC 2.1.1.13
   Homocysteine + 5-Methyltetrahydrofolate ⇌ L-Methionine + Tetrahydrofolate  (cytosol)
   Genes: ENSB:54cn1c9450QNj3- or ENSB:_zywdfOM-v-vMOb

11. 2-keto-4-methylthiobutyrate transamination (rxn05108_c0), EC 2.6.1.5, 2.6.1.57
   L-Glutamate + 4-methylthio 2-oxobutyrate ⇌ 2-Oxoglutarate + L-Methionine  (cytosol)
   Genes: ENSB:yTw_nF_sBCsWmnT

12. L-Cysteine:2-oxoglutarate aminotransferase (rxn00647_c0), EC 2.6.1.1, 2.6.1.3
   2-Oxoglutarate + L-Cysteine ⇌ L-Glutamate + Mercaptopyruvate  (cytosol)
   Genes: ENSB:yTw_nF_sBCsWmnT or ENSB:cmmD_-SbAQK7meO or ENSB:CJp6GqjB1i_U8E- or ENSB:Q3j7OMIQvn5qd2b

13. S-Adenosyl-L-homocysteine hydrolase (rxn00141_c0), EC 3.3.1.1
   H2O + S-Adenosyl-homocysteine ⇌ Homocysteine + Adenosine  (cytosol)
   Genes: ENSB:L9I11kJnvGpDiEW

14. O-acetyl-L-homoserine:hydrogen sulfide S-(3-amino-3-carboxypropyl)transferase (rxn00952_c0), EC 2.5.1.49, 4.2.99.10
   H2S + O-Acetyl-L-homoserine → Acetate + Homocysteine  (cytosol)
   Genes: ENSB:L84zVYBxFDEeX4R or ENSB:nKVW699a6RZOJwC or ENSB:jivBNFKLzrc_Fyp

15. Acetyl-CoA:L-homoserine O-acetyltransferase (rxn01303_c0), EC 2.3.1.31
   Acetyl-CoA + L-Homoserine → CoA + O-Acetyl-L-homoserine  (cytosol)
   Genes: ENSB:SCssBNQovPg0zkm

16. S-Adenosylmethioninamine:putrescine 3-aminopropyltransferase (rxn01406_c0), EC 2.5.1.16
   Putrescine + S-Adenosylmethioninamine → H+ + 5-Methylthioadenosine + Spermidine  (cytosol)
   Genes: ENSB:hp_eyXYGM5gTTSf or ENSB:QQ0iYgDuWD2aoUK

Genes: ENSB:BJzcTGoG--iBUsS, ENSB:4MxW5oZq5U2I5vZ, ENSB:L84zVYBxFDEeX4R, ENSB:nKVW699a6RZOJwC, ENSB:jivBNFKLzrc_Fyp, ENSB:2d9RLwoPgKYqTx9, ENSB:MUP7uztfcSMNior, ENSB:y6WRVitVNfLTHlZ, ENSB:yTw_nF_sBCsWmnT, ENSB:cmmD_-SbAQK7meO, ENSB:CJp6GqjB1i_U8E-, ENSB:Q3j7OMIQvn5qd2b, ENSB:BTQUhCyOvngUOtS, ENSB:9phmpOyELSxkbZf, ENSB:aEio9gSoeT-EINm, ENSB:SCssBNQovPg0zkm, ENSB:54cn1c9450QNj3-, ENSB:_zywdfOM-v-vMOb, ENSB:hp_eyXYGM5gTTSf, ENSB:QQ0iYgDuWD2aoUK, ENSB:L9I11kJnvGpDiEW